One subsystem of Lactobacillus paracasei subsp. paracasei Lpp49 (Tjmoutinho/Lactobacillus), a genome-scale metabolic model of Lacticaseibacillus paracasei subsp. paracasei Lpp49: 4 reactions and 2 genes.
The model file names no subsystems; reactions are grouped by the subsystem or pathway that their identifiers have in BiGG, VMH, KEGG or MetaCyc, so a group may be only a fragment of its pathway.

- H2O + H+ + Cyromazine <=> NH3 + N-Cyclopropylammeline in the cytosol. rxn04779 (EC 3.5.4.-), encoded by 1256213_._3_._peg_._2529.
- H2O + H+ + N-Cyclopropylammeline <=> NH3 + N-Cyclopropylammelide in the cytosol. rxn04780 (EC 3.5.4.-), encoded by 1256213_._3_._peg_._2529.
- H2O + H+ + N-Cyclopropylammelide <=> Cyanuric acid + Cyclopropylamine in the cytosol. rxn04781 (EC 3.5.4.-), encoded by 1256213_._3_._peg_._2529.
- H2O + Biuret <=> NH3 + Allophanate in the cytosol. biuret amidohydrolase (EC 3.5.1.84), encoded by 1256213_._3_._peg_._2654.

Subsystem: Atrazine degradation